MetaCyc:L-phenylalanine degradation III in an organism or community that the file does not name
Subsystem of Model Exported from COBRA Toolbox (emilpaulitz/PCM), a genome-scale metabolic model of an organism or community that the file does not name. It holds 3 reactions and 19 genes.

reaction | equation | compartment | EC | gene rule | PMID
L-Phenylalanine:2-oxoglutarate aminotransferase | alpha-Ketoglutarate, 2-Oxoglutarate + Phenylalanine <-> Glutamate + Phenylpyruvate | chloroplast | 2.6.1.1, 2.6.1.9 | LOC119993178 or LOC119997355 or LOC119997570 or lcl_NC_052235.1_prot_XP_038700229.1_145 or lcl_NC_052254.1_prot_XP_038696101.1_1814 or lcl_NC_052254.1_prot_XP_038696102.1_1813 or lcl_NC_052254.1_prot_XP_038696103.1_1816 or lcl_NC_052254.1_prot_XP_038696104.1_1815 or lcl_NC_052254.1_prot_XP_038696105.1_1817 | -
phenylpyruvate carboxy-lyase (phenylacetaldehyde-forming) | H+, proton + Phenylpyruvate -> CO2, carbon dioxide + Phenylacetaldehyde | chloroplast | 4.1.1.43 | Potri.006G102500 or Potri.017G151900 or Potri.009G073700 or Potri.016G120100 or Potri.011G064000 or Potri.T102400 or Potri.T143400 or Potri.004G054100 | -
phenylethylalcohol:NAD+ oxidoreductase | NAD+ + Phenylethyl alcohol <-> NADH + H+, proton + Phenylacetaldehyde | chloroplast | 1.1.1.90 | lcl_NC_052237.1_prot_XP_038702670.1_1072 or lcl_NC_052241.1_prot_XP_038713809.1_209 | -

Genes: LOC119993178, LOC119997355, LOC119997570, lcl_NC_052235.1_prot_XP_038700229.1_145, lcl_NC_052254.1_prot_XP_038696101.1_1814, lcl_NC_052254.1_prot_XP_038696102.1_1813, lcl_NC_052254.1_prot_XP_038696103.1_1816, lcl_NC_052254.1_prot_XP_038696104.1_1815, lcl_NC_052254.1_prot_XP_038696105.1_1817, lcl_NC_052237.1_prot_XP_038702670.1_1072, lcl_NC_052241.1_prot_XP_038713809.1_209, Potri.006G102500, Potri.017G151900, Potri.009G073700, Potri.016G120100, Potri.011G064000, Potri.T102400, Potri.T143400, Potri.004G054100